Reactions with no subsystem in an organism or community that the file does not name (part 1 of 3)
Subsystem of Eremothecium_SEED_model (BioSystemsUM/merlinv4_paper), a genome-scale metabolic model of an organism or community that the file does not name. It holds 317 reactions and 289 genes.

1. N-Acyl-L-aspartate amidohydrolase, EC 3.5.1.15
   H2O + N-Acyl-L-aspartate <-> L-Aspartate + Carboxylic acid  (cytosol_0)
   Genes: maker_Scaffold_998-snap-gene-0.39-mRNA-1 or maker_Scaffold_646-augustus-gene-0.85-mRNA-1

2. aminopeptidase, EC 3.4.13.18
   H2O + gly-asp-L <-> Glycine + L-Aspartate  (cytosol_0)
   Genes: (maker_Scaffold_24-augustus-gene-0.75-mRNA-1 or maker_Scaffold_622-augustus-gene-0.34-mRNA-1 or maker_Scaffold_115-augustus-gene-0.31-mRNA-1) or maker_Scaffold_65-snap-gene-0.305-mRNA-1 or maker_Scaffold_240-augustus-gene-0.246-mRNA-1

3. Gly-Phe aminopeptidase, EC 3.4.11.2
   H2O + Gly-Phe <-> Glycine + L-Phenylalanine  (cytosol_0)
   Genes: (maker_Scaffold_622-augustus-gene-0.34-mRNA-1 or maker_Scaffold_115-augustus-gene-0.31-mRNA-1 or maker_Scaffold_24-augustus-gene-0.75-mRNA-1) or maker_Scaffold_65-snap-gene-0.305-mRNA-1 or maker_Scaffold_240-augustus-gene-0.246-mRNA-1

4. aminopeptidase, EC 3.4.13.18
   H2O + L-alanylglycine <-> Glycine + L-Alanine  (cytosol_0)
   Genes: (maker_Scaffold_24-augustus-gene-0.75-mRNA-1 or maker_Scaffold_622-augustus-gene-0.34-mRNA-1 or maker_Scaffold_115-augustus-gene-0.31-mRNA-1) or maker_Scaffold_65-snap-gene-0.305-mRNA-1 or maker_Scaffold_240-augustus-gene-0.246-mRNA-1

5. Gly-Try aminopeptidase, EC 3.4.11.2
   H2O + Gly-Tyr <-> Glycine + L-Tyrosine  (cytosol_0)
   Genes: (maker_Scaffold_622-augustus-gene-0.34-mRNA-1 or maker_Scaffold_115-augustus-gene-0.31-mRNA-1 or maker_Scaffold_24-augustus-gene-0.75-mRNA-1) or maker_Scaffold_65-snap-gene-0.305-mRNA-1 or maker_Scaffold_240-augustus-gene-0.246-mRNA-1

6. aminopeptidase, EC 3.4.13.18
   H2O + Gly-Gln <-> Glycine + L-Glutamine  (cytosol_0)
   Genes: (maker_Scaffold_24-augustus-gene-0.75-mRNA-1 or maker_Scaffold_115-augustus-gene-0.31-mRNA-1 or maker_Scaffold_622-augustus-gene-0.34-mRNA-1) or maker_Scaffold_65-snap-gene-0.305-mRNA-1 or maker_Scaffold_240-augustus-gene-0.246-mRNA-1

7. Gly-Cys aminopeptidase, EC 3.4.11.2
   H2O + Gly-Cys <-> Glycine + L-Cysteine  (cytosol_0)
   Genes: (maker_Scaffold_115-augustus-gene-0.31-mRNA-1 or maker_Scaffold_622-augustus-gene-0.34-mRNA-1 or maker_Scaffold_24-augustus-gene-0.75-mRNA-1) or maker_Scaffold_65-snap-gene-0.305-mRNA-1 or maker_Scaffold_240-augustus-gene-0.246-mRNA-1

8. methionyl aminopeptidase
   H2O + gly-glu-L <-> L-Glutamate + Glycine  (cytosol_0)
   Genes: (maker_Scaffold_24-augustus-gene-0.75-mRNA-1 or maker_Scaffold_622-augustus-gene-0.34-mRNA-1 or maker_Scaffold_115-augustus-gene-0.31-mRNA-1) or maker_Scaffold_65-snap-gene-0.305-mRNA-1 or maker_Scaffold_240-augustus-gene-0.246-mRNA-1

9. 10-Formyltetrahydrofolate:L-glutamate ligase (ADP-forming), EC 6.3.2.12, 6.3.2.17
   ATP + L-Glutamate + 10-Formyltetrahydrofolate -> ADP + Phosphate + H+ + 10-Formyl-THF-L-glutamate  (cytosol_0)
   Genes: (maker_Scaffold_2187-snap-gene-0.47-mRNA-1 or genemark_Scaffold_89-abinit-gene-0.34-mRNA-1) and (genemark_Scaffold_89-abinit-gene-0.34-mRNA-1 or maker_Scaffold_2187-snap-gene-0.47-mRNA-1)

10. methionyl aminopeptidase
   H2O + ala-L-glu-L <-> L-Glutamate + L-Alanine  (cytosol_0)
   Genes: (maker_Scaffold_115-augustus-gene-0.31-mRNA-1 or maker_Scaffold_622-augustus-gene-0.34-mRNA-1 or maker_Scaffold_24-augustus-gene-0.75-mRNA-1) or maker_Scaffold_65-snap-gene-0.305-mRNA-1 or maker_Scaffold_240-augustus-gene-0.246-mRNA-1

11. 4-Hydroxy-L-glutamate:2-oxoglutarate aminotransferase, EC 2.6.1.23
   2-Oxoglutarate + 4-Hydroxy-L-glutamate <-> L-Glutamate + 4-Hydroxy-2-oxoglutarate  (cytosol_0)
   Genes: maker_Scaffold_1084-augustus-gene-0.39-mRNA-1 or maker_Scaffold_65-snap-gene-0.308-mRNA-1 or genemark_Scaffold_44-abinit-gene-0.28-mRNA-1 or augustus_masked_Scaffold_54-abinit-gene-0.8-mRNA-1 or maker_Scaffold_807-snap-gene-0.107-mRNA-1

12. gamma glutamyltranspeptidase family protein, EC 2.3.2.2
   L-Glutamate + H+ + L-3-Cyanoalanine -> H2O + CO2 + gamma-Glutamyl-3-aminopropiononitrile  (cytosol_0)
   Genes: genemark_Scaffold_2248-abinit-gene-0.6-mRNA-1

13. ATP:L-glutamate 1-phosphotransferase, EC 2.7.2.13
   ATP + L-Glutamate + H+ <-> ADP + L-Glutamyl 1-phosphate  (cytosol_0)
   Genes: maker_Scaffold_101-augustus-gene-0.72-mRNA-1 or maker_Scaffold_65-augustus-gene-0.259-mRNA-1

14. GramNegativeBiomass auto biomass
   0.00309647 Riboflavin + 0.00309647 Heme + 0.00309647 CoA + 0.127801 L-Methionine + 0.179456 L-Serine + 0.00309647 ACP + 0.0841036 CTP + 0.00309647 5-Methyltetrahydrofolate + 0.184355 L-Proline + 0.00309647 Cu2+ + 0.0160207 TTP + 0.00309647 K+ + 0.0908319 UTP + 0.00309647 Co2+ + 0.00309647 Sulfate + 0.00309647 fe3 + 0.010648 Dianteisoheptadecanoylphosphatidylethanolamine + 0.010648 Dianteisoheptadecanoylphosphatidylglycerol + 0.0160207 dATP + 35.5403 H2O + DNA replication + 0.219088 L-Glutamine + 0.427934 L-Alanine + 0.50987 Glycine + 0.00309647 NAD + 0.00309647 Mg + 0.352233 L-Valine + 0.010648 Stearoylcardiolipin (B. subtilis) + 0.010648 phosphatidylethanolamine dioctadecanoyl + 0.00309647 Mn2+ + 0.00309647 S-Adenosyl-L-methionine + 0.00309647 Tetrahydrofolate + 0.200831 L-Asparagine + 0.0792636 L-Histidine + 40.1102 ATP + 0.0761465 L-Cysteine + 0.010648 Anteisoheptadecanoylcardiolipin (B. subtilis) + 0.00309647 2-Demethylmenaquinone 8 + 0.00309647 10-Formyltetrahydrofolate + 0.0250106 core oligosaccharide lipid A + 0.285438 L-Lysine + 0.246697 L-Arginine + 0.219088 L-Glutamate + 0.00309647 FAD + 0.375389 L-Leucine + 0.00309647 Menaquinone 8 + 0.00309647 GSH + 0.00309647 Fe2+ + 0.135407 GTP + 0.0472019 L-Tryptophan + 0.0250106 Bactoprenyl diphosphate + 0.00309647 Calomide + 0.00309647 Putrescine + 0.211073 L-Threonine + 0.00309647 Zn2+ + 0.00309647 Spermidine + 0.010648 Diisoheptadecanoylphosphatidylglycerol + 0.00309647 Ca2+ + 0.0250106 Peptidoglycan polymer (n subunits) + 0.00309647 Siroheme + 0.010648 Phosphatidylglycerol dioctadecanoyl + 0.010648 Diisoheptadecanoylphosphatidylethanolamine + Protein biosynthesis + 0.200831 L-Aspartate + 0.120677 L-Tyrosine + 0.010648 Isoheptadecanoylcardiolipin (B. subtilis) + 0.0160207 dCTP + 0.154519 L-Phenylalanine + 0.00309647 Ubiquinone-8 + 0.00309647 TPP + 0.00309647 Cl- + 0.0160207 dGTP + RNA transcription + 0.241799 L-Isoleucine + 0.00309647 NADP + 0.00309647 Pyridoxal phosphate -> 0.484601 PPi + 40 ADP + 0.00309647 Cobinamide + 0.0250106 Peptidoglycan polymer (n-1 subunits) + Biomass + 0.00309647 Dimethylbenzimidazole + 0.00309647 apo-ACP + 40 H+ + 39.9969 Phosphate  (cytosol_0)

15. Peptidoglycan subunit synthesis
   Peptidoglycan polymer (n-1 subunits) + Undecaprenyl-diphospho-N-acetylmuramoyl--N-acetylglucosamine-L-ala-D-glu-meso-2-6-diaminopimeloyl-D-ala-D-ala -> Peptidoglycan polymer (n subunits) + Bactoprenyl diphosphate  (cytosol_0)
   Genes: unknown gene

16. methionyl aminopeptidase
   H2O + ala-L-Thr-L <-> L-Alanine + L-Threonine  (cytosol_0)
   Genes: (maker_Scaffold_24-augustus-gene-0.75-mRNA-1 or maker_Scaffold_115-augustus-gene-0.31-mRNA-1 or maker_Scaffold_622-augustus-gene-0.34-mRNA-1) or maker_Scaffold_65-snap-gene-0.305-mRNA-1 or maker_Scaffold_240-augustus-gene-0.246-mRNA-1

17. aminopeptidase, EC 3.4.13.18
   H2O + Ala-Gln <-> L-Alanine + L-Glutamine  (cytosol_0)
   Genes: (maker_Scaffold_24-augustus-gene-0.75-mRNA-1 or maker_Scaffold_115-augustus-gene-0.31-mRNA-1 or maker_Scaffold_622-augustus-gene-0.34-mRNA-1) or maker_Scaffold_65-snap-gene-0.305-mRNA-1 or maker_Scaffold_240-augustus-gene-0.246-mRNA-1

18. aminopeptidase, EC 3.4.13.18
   H2O + ala-L-asp-L <-> L-Alanine + L-Aspartate  (cytosol_0)
   Genes: (maker_Scaffold_622-augustus-gene-0.34-mRNA-1 or maker_Scaffold_115-augustus-gene-0.31-mRNA-1 or maker_Scaffold_24-augustus-gene-0.75-mRNA-1) or maker_Scaffold_65-snap-gene-0.305-mRNA-1 or maker_Scaffold_240-augustus-gene-0.246-mRNA-1

19. aminopeptidase, EC 3.4.13.18
   H2O + Ala-His <-> L-Alanine + L-Histidine  (cytosol_0)
   Genes: (maker_Scaffold_622-augustus-gene-0.34-mRNA-1 or maker_Scaffold_115-augustus-gene-0.31-mRNA-1 or maker_Scaffold_24-augustus-gene-0.75-mRNA-1) or maker_Scaffold_65-snap-gene-0.305-mRNA-1 or maker_Scaffold_240-augustus-gene-0.246-mRNA-1

20. methionyl aminopeptidase
   H2O + H+ + met-L-ala-L <-> L-Alanine + L-Methionine  (cytosol_0)
   Genes: (maker_Scaffold_115-augustus-gene-0.31-mRNA-1 or maker_Scaffold_622-augustus-gene-0.34-mRNA-1 or maker_Scaffold_24-augustus-gene-0.75-mRNA-1) or maker_Scaffold_65-snap-gene-0.305-mRNA-1 or maker_Scaffold_240-augustus-gene-0.246-mRNA-1

21. aminopeptidase, EC 3.4.13.18
   H2O + Gly-Met <-> Glycine + L-Methionine  (cytosol_0)
   Genes: (maker_Scaffold_24-augustus-gene-0.75-mRNA-1 or maker_Scaffold_622-augustus-gene-0.34-mRNA-1 or maker_Scaffold_115-augustus-gene-0.31-mRNA-1) or maker_Scaffold_65-snap-gene-0.305-mRNA-1 or maker_Scaffold_240-augustus-gene-0.246-mRNA-1

22. Gly-Leu aminopeptidase, EC 3.4.11.2
   H2O + Gly-Leu <-> Glycine + L-Leucine  (cytosol_0)
   Genes: (maker_Scaffold_115-augustus-gene-0.31-mRNA-1 or maker_Scaffold_622-augustus-gene-0.34-mRNA-1 or maker_Scaffold_24-augustus-gene-0.75-mRNA-1) or maker_Scaffold_65-snap-gene-0.305-mRNA-1 or maker_Scaffold_240-augustus-gene-0.246-mRNA-1

23. methionyl aminopeptidase
   H2O + gly-asn-L <-> Glycine + L-Asparagine  (cytosol_0)
   Genes: (maker_Scaffold_115-augustus-gene-0.31-mRNA-1 or maker_Scaffold_622-augustus-gene-0.34-mRNA-1 or maker_Scaffold_24-augustus-gene-0.75-mRNA-1) or maker_Scaffold_65-snap-gene-0.305-mRNA-1 or maker_Scaffold_240-augustus-gene-0.246-mRNA-1

24. L-Histidinol:NAD+ oxidoreductase, EC 1.1.1.23
   H2O + 2 NAD + L-Histidinol <-> 2 NADH + 3 H+ + L-Histidine  (cytosol_0)
   Genes: maker_Scaffold_536-augustus-gene-0.37-mRNA-1

25. thiazole phosphate synthesis
   ATP + L-Tyrosine + L-Cysteine + 1-deoxy-D-xylulose5-phosphate -> H2O + CO2 + PPi + AMP + L-Alanine + 2 H+ + 4-Methyl-5--2-phosphoethyl-thiazole + 4-Hydroxy-benzylalcohol  (cytosol_0)
   Genes: unknown genes and maker_Scaffold_662-snap-gene-0.141-mRNA-1 and unknown gene

26. O-Succinyl-L-homoserine succinate-lyase (adding cysteine), EC 2.5.1.48
   Succinate + H+ + Cystathionine <-> L-Cysteine + O-Succinyl-L-homoserine  (cytosol_0)
   Genes: maker_Scaffold_1860-snap-gene-0.39-mRNA-1

27. L phenylalanine tetrahydrobiopterin oxygen oxidoreductase4 hydroxylating, EC 1.14.16.1
   O2 + L-Phenylalanine + Tetrahydrobiopterin -> L-Tyrosine + 4a-Hydroxytetrahydrobiopterin  (cytosol_0)
   Genes: maker_Scaffold_1033-augustus-gene-0.73-mRNA-1

28. 4a-hydroxytetrahydrobiopterin hydro-lyase, EC 4.2.1.96
   4a-Hydroxytetrahydrobiopterin <-> H2O + Dihydrobiopterin  (cytosol_0)
   Genes: maker_Scaffold_78-augustus-gene-0.274-mRNA-1

29. Steryl-ester acylhydrolase, EC 3.1.1.13
   H2O + Steryl ester <-> Carboxylic acid + H+ + Sterol  (cytosol_0)
   Genes: augustus_masked_Scaffold_644-abinit-gene-0.7-mRNA-1

30. rxn07056, EC 3.5.1.1, 3.5.1.12, 3.5.1.19
   H2O + Amide <-> NH3 + Carboxylic acid  (cytosol_0)
   Genes: maker_Scaffold_59-augustus-gene-0.85-mRNA-1 or genemark_Scaffold_132-abinit-gene-0.5-mRNA-1

31. 2-Methylpropanoyl-CoA CoA-carbonylmutase, EC 5.4.99.13
   Isobutyryl-CoA <-> Butyryl-CoA  (cytosol_0)
   Genes: augustus_masked_Scaffold_336-abinit-gene-0.2-mRNA-1

32. FACOAL160(ISO), EC 6.2.1.3
   ATP + CoA + fa6 -> PPi + AMP + fa6coa  (cytosol_0)
   Genes: genemark_Scaffold_2156-abinit-gene-0.5-mRNA-1 or maker_Scaffold_89-snap-gene-0.168-mRNA-1 or augustus_masked_Scaffold_1561-abinit-gene-0.1-mRNA-1 or maker_Scaffold_255-augustus-gene-0.122-mRNA-1 or maker_Scaffold_801-augustus-gene-0.52-mRNA-1 or maker_Scaffold_1111-augustus-gene-0.38-mRNA-1 or genemark_Scaffold_805-abinit-gene-0.24-mRNA-1 or maker_Scaffold_198-augustus-gene-0.150-mRNA-1

33. isohexadecanoyl-1-acylglycerol-3-phosphate O-acyltransferase, EC 2.3.1.51
   fa6coa + 1-isohexadecanoyl-sn-glycerol 3-phosphate -> CoA + H+ + 1,2-diisohexadecanoyl-sn-glycerol 3-phosphate  (cytosol_0)
   Genes: maker_Scaffold_465-augustus-gene-0.70-mRNA-1 or augustus_masked_Scaffold_896-abinit-gene-0.4-mRNA-1 or augustus_masked_Scaffold_214-abinit-gene-0.24-mRNA-1

34. isohexadecanoyl-phosphatidate cytidylyltransferase, EC 2.7.7.41
   CTP + 1,2-diisohexadecanoyl-sn-glycerol 3-phosphate <-> PPi + H+ + CDP-1,2-diisohexadecanoylglycerol  (cytosol_0)
   Genes: maker_Scaffold_766-augustus-gene-0.41-mRNA-1 or maker_Scaffold_500-augustus-gene-0.34-mRNA-1

35. isohexadecanoyl-CDPdiacylglycerol:sn-glycerol-3-phosphate 3-phosphatidyltransferase, EC 2.7.8.5
   Glycerol-3-phosphate + CDP-1,2-diisohexadecanoylglycerol <-> CMP + Diisohexadecanoylphosphatidylglycerophosphate  (cytosol_0)
   Genes: genemark_Scaffold_1323-abinit-gene-0.13-mRNA-1 or maker_Scaffold_50-augustus-gene-0.30-mRNA-1

36. isohexadecanoyl-glycerol-3-phosphate O-acyltransferase, EC 2.3.1.15
   Glycerol-3-phosphate + fa6coa -> CoA + 1-isohexadecanoyl-sn-glycerol 3-phosphate  (cytosol_0)
   Genes: genemark_Scaffold_1798-abinit-gene-0.26-mRNA-1

37. 14-methyl-pentadecanoyl-ACP:[acyl-carrier-protein] transferase, EC 2.3.1.0
   CoA + 2 H+ + 14-methyl-pentadecanoyl-ACP <-> fa6coa + ACP  (cytosol_0)
   Genes: genemark_Scaffold_1162-abinit-gene-0.0-mRNA-1 or genemark_Scaffold_2199-abinit-gene-0.5-mRNA-1 or maker_Scaffold_366-snap-gene-0.321-mRNA-1 or maker_Scaffold_1114-augustus-gene-0.42-mRNA-1 or snap_masked_Scaffold_366-abinit-gene-0.164-mRNA-1

38. Acyl carrier protein acetyltransferase
   CoA + Myristoyl-ACP <-> Myristoyl-CoA + ACP  (cytosol_0)
   Genes: genemark_Scaffold_1162-abinit-gene-0.0-mRNA-1 or maker_Scaffold_366-snap-gene-0.321-mRNA-1 or genemark_Scaffold_2199-abinit-gene-0.5-mRNA-1 or maker_Scaffold_1114-augustus-gene-0.42-mRNA-1 or snap_masked_Scaffold_366-abinit-gene-0.164-mRNA-1

39. myristoyl-glycerol-3-phosphate O-acyltransferase, EC 2.3.1.15
   Glycerol-3-phosphate + Myristoyl-CoA -> CoA + 1-tetradecanoyl-sn-glycerol 3-phosphate  (cytosol_0)
   Genes: genemark_Scaffold_1798-abinit-gene-0.26-mRNA-1

40. 1-tetradecanoyl-sn-glycerol 3-phosphate O-acyltransferase (n-C14:0), EC 2.3.1.51
   H+ + Myristoyl-ACP + 1-tetradecanoyl-sn-glycerol 3-phosphate -> ACP + 1,2-ditetradecanoyl-sn-glycerol 3-phosphate  (cytosol_0)
   Genes: maker_Scaffold_465-augustus-gene-0.70-mRNA-1 or augustus_masked_Scaffold_896-abinit-gene-0.4-mRNA-1 or augustus_masked_Scaffold_214-abinit-gene-0.24-mRNA-1

41. stearyl-ACP:[acyl-carrier-protein] transferase, EC 2.3.1.3
   CoA + H+ + Octodecanoyl-ACP <-> strcoa + ACP  (cytosol_0)
   Genes: snap_masked_Scaffold_366-abinit-gene-0.164-mRNA-1 or maker_Scaffold_1114-augustus-gene-0.42-mRNA-1 or maker_Scaffold_366-snap-gene-0.321-mRNA-1 or genemark_Scaffold_2199-abinit-gene-0.5-mRNA-1 or genemark_Scaffold_1162-abinit-gene-0.0-mRNA-1

42. stearoyl-1-acylglycerol-3-phosphate O-acyltransferase, EC 2.3.1.51
   H+ + strcoa + 1-octadecanoyl-sn-glycerol 3-phosphate -> CoA + 1,2-dioctadecanoyl-sn-glycerol 3-phosphate  (cytosol_0)
   Genes: maker_Scaffold_465-augustus-gene-0.70-mRNA-1 or augustus_masked_Scaffold_896-abinit-gene-0.4-mRNA-1 or augustus_masked_Scaffold_214-abinit-gene-0.24-mRNA-1

43. CDP-diacylglycerol synthetase (n-C18:0), EC 2.7.7.41
   CTP + 1,2-dioctadecanoyl-sn-glycerol 3-phosphate <-> PPi + H+ + CDP-1,2-dioctadecanoylglycerol  (cytosol_0)
   Genes: maker_Scaffold_766-augustus-gene-0.41-mRNA-1 or maker_Scaffold_500-augustus-gene-0.34-mRNA-1

44. Phosphatidylglycerol synthase (n-C18:0), EC 2.7.8.5
   Glycerol-3-phosphate + CDP-1,2-dioctadecanoylglycerol <-> CMP + Phosphatidylglycerophosphate dioctadecanoyl  (cytosol_0)
   Genes: maker_Scaffold_50-augustus-gene-0.30-mRNA-1 or genemark_Scaffold_1323-abinit-gene-0.13-mRNA-1

45. phosphatidylglycerol phosphate phosphatase (n-C18:0), EC 3.1.3.27
   Phosphatidylglycerophosphate dioctadecanoyl + H2O -> Phosphatidylglycerol dioctadecanoyl + Phosphate + H+  (cytosol_0)
   Genes: unknown gene

46. stearoyl-cardiolipin synthase
   2 Phosphatidylglycerol dioctadecanoyl -> Glycerol + Stearoylcardiolipin (B. subtilis)  (cytosol_0)
   Genes: unknown gene

47. Phosphatidylserine syntase (n-C18:0), EC 2.7.8.8
   CDP-1,2-dioctadecanoylglycerol + L-Serine -> CMP + phosphatidylserine dioctadecanoyl + 2 H+  (cytosol_0)
   Genes: unknown gene

48. Phosphatidylserine decarboxylase (n-C18:0), EC 4.1.1.65
   phosphatidylserine dioctadecanoyl + 2 H+ -> CO2 + phosphatidylethanolamine dioctadecanoyl  (cytosol_0)
   Genes: unknown gene

49. 13-methyl-tetra-decanoyl-ACP:[acyl-carrier-protein] transferase, EC 2.3.1.0
   CoA + 2 H+ + 13-methyl-tetra-decanoyl-ACP <-> fa3coa + ACP  (cytosol_0)
   Genes: snap_masked_Scaffold_366-abinit-gene-0.164-mRNA-1 or maker_Scaffold_1114-augustus-gene-0.42-mRNA-1 or maker_Scaffold_366-snap-gene-0.321-mRNA-1 or genemark_Scaffold_2199-abinit-gene-0.5-mRNA-1 or genemark_Scaffold_1162-abinit-gene-0.0-mRNA-1

50. isopentadecanoyl-glycerol-3-phosphate O-acyltransferase, EC 2.3.1.15
   Glycerol-3-phosphate + fa3coa -> CoA + 1-isopentadecanoyl-sn-glycerol 3-phosphate  (cytosol_0)
   Genes: genemark_Scaffold_1798-abinit-gene-0.26-mRNA-1

51. isopentadecanoyl-1-acylglycerol-3-phosphate O-acyltransferase, EC 2.3.1.51
   fa3coa + 1-isopentadecanoyl-sn-glycerol 3-phosphate -> CoA + H+ + 1,2-diisopentadecanoyl-sn-glycerol 3-phosphate  (cytosol_0)
   Genes: augustus_masked_Scaffold_214-abinit-gene-0.24-mRNA-1 or augustus_masked_Scaffold_896-abinit-gene-0.4-mRNA-1 or maker_Scaffold_465-augustus-gene-0.70-mRNA-1

52. isopentadecanoyl-phosphatidate cytidylyltransferase, EC 2.7.7.41
   CTP + 1,2-diisopentadecanoyl-sn-glycerol 3-phosphate <-> PPi + H+ + CDP-1,2-diisopentadecanoylglycerol  (cytosol_0)
   Genes: maker_Scaffold_766-augustus-gene-0.41-mRNA-1 or maker_Scaffold_500-augustus-gene-0.34-mRNA-1

53. isopentadecanoyl-CDPdiacylglycerol:sn-glycerol-3-phosphate 3-phosphatidyltransferase, EC 2.7.8.5
   Glycerol-3-phosphate + CDP-1,2-diisopentadecanoylglycerol <-> CMP + Diisopentadecanoylphosphatidylglycerophosphate  (cytosol_0)
   Genes: maker_Scaffold_50-augustus-gene-0.30-mRNA-1 or genemark_Scaffold_1323-abinit-gene-0.13-mRNA-1

54. 2-methylbutanoyl-CoA:[acyl-carrier-protein] transferase, EC 2.3.1.0
   2-Methylbutyryl-CoA + ACP <-> CoA + H+ + 2-methylbutyryl-ACP  (cytosol_0)
   Genes: snap_masked_Scaffold_366-abinit-gene-0.164-mRNA-1 or maker_Scaffold_1114-augustus-gene-0.42-mRNA-1 or maker_Scaffold_366-snap-gene-0.321-mRNA-1 or genemark_Scaffold_2199-abinit-gene-0.5-mRNA-1 or genemark_Scaffold_1162-abinit-gene-0.0-mRNA-1

55. 4-methyl-3-oxo-hexanoyl-ACP:malonyl-[acyl-carrier-protein] C-acyltransferase (decarboxylating), EC 2.3.1.0
   Malonyl-acyl-carrierprotein- + 2-methylbutyryl-ACP -> CO2 + ACP + 4-methyl-3-oxo-hexanoyl-ACP  (cytosol_0)
   Genes: maker_Scaffold_89-snap-gene-1.302-mRNA-1 and (genemark_Scaffold_2003-abinit-gene-0.4-mRNA-1 or maker_Scaffold_3095-snap-gene-0.8-mRNA-1 or maker_Scaffold_805-augustus-gene-0.126-mRNA-1)

56. 2-methylpropionyl-CoA:[acyl-carrier-protein] transferase, EC 2.3.1.0
   Isobutyryl-CoA + ACP <-> CoA + H+ + isobutyryl-ACP  (cytosol_0)
   Genes: genemark_Scaffold_2199-abinit-gene-0.5-mRNA-1 or maker_Scaffold_366-snap-gene-0.321-mRNA-1 or genemark_Scaffold_1162-abinit-gene-0.0-mRNA-1 or snap_masked_Scaffold_366-abinit-gene-0.164-mRNA-1 or maker_Scaffold_1114-augustus-gene-0.42-mRNA-1

57. 2-methylpropionyl-ACP:malonyl-[acyl-carrier-protein] C-acyltransferase (decarboxylating), EC 2.3.1.0
   Malonyl-acyl-carrierprotein- + isobutyryl-ACP -> CO2 + ACP + 4-methyl-3-oxo-pentanoyl-ACP  (cytosol_0)
   Genes: (maker_Scaffold_805-augustus-gene-0.126-mRNA-1 or genemark_Scaffold_2003-abinit-gene-0.4-mRNA-1 or maker_Scaffold_3095-snap-gene-0.8-mRNA-1) and maker_Scaffold_89-snap-gene-1.302-mRNA-1

58. 14-methyl-hexa-decanoyl-ACP:[acyl-carrier-protein] transferase, EC 2.3.1.0
   CoA + 2 H+ + 14-methyl-hexa-decanoyl-ACP <-> fa12coa + ACP  (cytosol_0)
   Genes: genemark_Scaffold_2199-abinit-gene-0.5-mRNA-1 or maker_Scaffold_366-snap-gene-0.321-mRNA-1 or genemark_Scaffold_1162-abinit-gene-0.0-mRNA-1 or snap_masked_Scaffold_366-abinit-gene-0.164-mRNA-1 or maker_Scaffold_1114-augustus-gene-0.42-mRNA-1

59. anteisoheptadecanoyl-1-acylglycerol-3-phosphate O-acyltransferase, EC 2.3.1.51
   fa12coa + 1-anteisoheptadecanoyl-sn-glycerol 3-phosphate -> CoA + H+ + 1,2-dianteisoheptadecanoyl-sn-glycerol 3-phosphate  (cytosol_0)
   Genes: maker_Scaffold_465-augustus-gene-0.70-mRNA-1 or augustus_masked_Scaffold_896-abinit-gene-0.4-mRNA-1 or augustus_masked_Scaffold_214-abinit-gene-0.24-mRNA-1

60. anteisoheptadecanoyl-phosphatidate cytidylyltransferase, EC 2.7.7.41
   CTP + 1,2-dianteisoheptadecanoyl-sn-glycerol 3-phosphate <-> PPi + H+ + CDP-1,2-dianteisoheptadecanoylglycerol  (cytosol_0)
   Genes: maker_Scaffold_766-augustus-gene-0.41-mRNA-1 or maker_Scaffold_500-augustus-gene-0.34-mRNA-1

61. anteisoheptadecanoyl-CDPdiacylglycerol:sn-glycerol-3-phosphate 3-phosphatidyltransferase, EC 2.7.8.5
   Glycerol-3-phosphate + CDP-1,2-dianteisoheptadecanoylglycerol <-> CMP + Dianteisoheptadecanoylphosphatidylglycerophosphate  (cytosol_0)
   Genes: maker_Scaffold_50-augustus-gene-0.30-mRNA-1 or genemark_Scaffold_1323-abinit-gene-0.13-mRNA-1

62. anteisoheptadecanoyl-Phosphatidylglycerophosphate phosphohydrolase, EC 3.1.3.27
   H2O + Dianteisoheptadecanoylphosphatidylglycerophosphate -> Dianteisoheptadecanoylphosphatidylglycerol + H+ + Phosphate  (cytosol_0)
   Genes: unknown gene

63. anteisoheptadecanoyl-cardiolipin synthase
   2 Dianteisoheptadecanoylphosphatidylglycerol -> Anteisoheptadecanoylcardiolipin (B. subtilis) + Glycerol  (cytosol_0)
   Genes: unknown gene

64. anteisoheptadecanoyl-CDPdiacylglycerol-serine O-phosphatidyltransferase, EC 2.7.8.8
   CDP-1,2-dianteisoheptadecanoylglycerol + L-Serine -> Dianteisoheptadecanoylphosphatidylserine + CMP + 2 H+  (cytosol_0)
   Genes: unknown gene

65. anteisoheptadecanoyl-phosphatidylserine decarboxylase, EC 4.1.1.65
   Dianteisoheptadecanoylphosphatidylserine + 2 H+ -> CO2 + Dianteisoheptadecanoylphosphatidylethanolamine  (cytosol_0)
   Genes: unknown gene

66. anteisoheptadecanoyl-glycerol-3-phosphate O-acyltransferase, EC 2.3.1.15
   Glycerol-3-phosphate + fa12coa -> CoA + 1-anteisoheptadecanoyl-sn-glycerol 3-phosphate  (cytosol_0)
   Genes: genemark_Scaffold_1798-abinit-gene-0.26-mRNA-1

67. 12-methyl-tetra-decanoyl-ACP:[acyl-carrier-protein] transferase, EC 2.3.1.0
   CoA + 2 H+ + 12-methyl-tetra-decanoyl-ACP <-> fa4coa + ACP  (cytosol_0)
   Genes: snap_masked_Scaffold_366-abinit-gene-0.164-mRNA-1 or maker_Scaffold_1114-augustus-gene-0.42-mRNA-1 or genemark_Scaffold_2199-abinit-gene-0.5-mRNA-1 or maker_Scaffold_366-snap-gene-0.321-mRNA-1 or genemark_Scaffold_1162-abinit-gene-0.0-mRNA-1

68. anteisopentadecanoyl-glycerol-3-phosphate O-acyltransferase, EC 2.3.1.15
   Glycerol-3-phosphate + fa4coa -> CoA + 1-anteisopentadecanoyl-sn-glycerol 3-phosphate  (cytosol_0)
   Genes: genemark_Scaffold_1798-abinit-gene-0.26-mRNA-1

69. anteisopentadecanoyl-1-acylglycerol-3-phosphate O-acyltransferase, EC 2.3.1.51
   fa4coa + 1-anteisopentadecanoyl-sn-glycerol 3-phosphate -> CoA + H+ + 1,2-dianteisopentadecanoyl-sn-glycerol 3-phosphate  (cytosol_0)
   Genes: augustus_masked_Scaffold_896-abinit-gene-0.4-mRNA-1 or augustus_masked_Scaffold_214-abinit-gene-0.24-mRNA-1 or maker_Scaffold_465-augustus-gene-0.70-mRNA-1

70. anteisopentadecanoyl-phosphatidate cytidylyltransferase, EC 2.7.7.41
   CTP + 1,2-dianteisopentadecanoyl-sn-glycerol 3-phosphate <-> PPi + H+ + CDP-1,2-dianteisopentadecanoylglycerol  (cytosol_0)
   Genes: maker_Scaffold_500-augustus-gene-0.34-mRNA-1 or maker_Scaffold_766-augustus-gene-0.41-mRNA-1

71. anteisopentadecanoyl-CDPdiacylglycerol:sn-glycerol-3-phosphate 3-phosphatidyltransferase, EC 2.7.8.5
   Glycerol-3-phosphate + CDP-1,2-dianteisopentadecanoylglycerol <-> CMP + Dianteisopentadecanoylphosphatidylglycerophosphate  (cytosol_0)
   Genes: maker_Scaffold_50-augustus-gene-0.30-mRNA-1 or genemark_Scaffold_1323-abinit-gene-0.13-mRNA-1

72. 12-methyl-tridecanoyl-ACP:[acyl-carrier-protein] transferase, EC 2.3.1.0
   CoA + 2 H+ + 12-methyl-tridecanoyl-ACP <-> fa1coa + ACP  (cytosol_0)
   Genes: genemark_Scaffold_1162-abinit-gene-0.0-mRNA-1 or genemark_Scaffold_2199-abinit-gene-0.5-mRNA-1 or maker_Scaffold_366-snap-gene-0.321-mRNA-1 or maker_Scaffold_1114-augustus-gene-0.42-mRNA-1 or snap_masked_Scaffold_366-abinit-gene-0.164-mRNA-1

73. isotetradecanoyl-1-acylglycerol-3-phosphate O-acyltransferase, EC 2.3.1.51
   fa1coa + 1-isotetradecanoyl-sn-glycerol 3-phosphate -> CoA + H+ + 1,2-diisotetradecanoyl-sn-glycerol 3-phosphate  (cytosol_0)
   Genes: augustus_masked_Scaffold_896-abinit-gene-0.4-mRNA-1 or augustus_masked_Scaffold_214-abinit-gene-0.24-mRNA-1 or maker_Scaffold_465-augustus-gene-0.70-mRNA-1

74. isotetradecanoyl-phosphatidate cytidylyltransferase, EC 2.7.7.41
   CTP + 1,2-diisotetradecanoyl-sn-glycerol 3-phosphate <-> PPi + H+ + CDP-1,2-diisotetradecanoylglycerol  (cytosol_0)
   Genes: maker_Scaffold_766-augustus-gene-0.41-mRNA-1 or maker_Scaffold_500-augustus-gene-0.34-mRNA-1

75. isotetradecanoyl-CDPdiacylglycerol:sn-glycerol-3-phosphate 3-phosphatidyltransferase, EC 2.7.8.5
   Glycerol-3-phosphate + CDP-1,2-diisotetradecanoylglycerol <-> CMP + Diisotetradecanoylphosphatidylglycerophosphate  (cytosol_0)
   Genes: genemark_Scaffold_1323-abinit-gene-0.13-mRNA-1 or maker_Scaffold_50-augustus-gene-0.30-mRNA-1

76. isotetradecanoyl-glycerol-3-phosphate O-acyltransferase, EC 2.3.1.15
   Glycerol-3-phosphate + fa1coa -> CoA + 1-isotetradecanoyl-sn-glycerol 3-phosphate  (cytosol_0)
   Genes: genemark_Scaffold_1798-abinit-gene-0.26-mRNA-1

77. 15-methyl-hexa-decanoyl-ACP:[acyl-carrier-protein] transferase, EC 2.3.1.0
   CoA + 2 H+ + 15-methyl-hexa-decanoyl-ACP <-> fa11coa + ACP  (cytosol_0)
   Genes: genemark_Scaffold_2199-abinit-gene-0.5-mRNA-1 or maker_Scaffold_366-snap-gene-0.321-mRNA-1 or genemark_Scaffold_1162-abinit-gene-0.0-mRNA-1 or snap_masked_Scaffold_366-abinit-gene-0.164-mRNA-1 or maker_Scaffold_1114-augustus-gene-0.42-mRNA-1

78. isoheptadecanoyl-glycerol-3-phosphate O-acyltransferase, EC 2.3.1.15
   Glycerol-3-phosphate + fa11coa -> CoA + 1-isoheptadecanoyl-sn-glycerol 3-phosphate  (cytosol_0)
   Genes: genemark_Scaffold_1798-abinit-gene-0.26-mRNA-1

79. isoheptadecanoyl-1-acylglycerol-3-phosphate O-acyltransferase, EC 2.3.1.51
   fa11coa + 1-isoheptadecanoyl-sn-glycerol 3-phosphate -> CoA + H+ + 1,2-diisoheptadecanoyl-sn-glycerol 3-phosphate  (cytosol_0)
   Genes: maker_Scaffold_465-augustus-gene-0.70-mRNA-1 or augustus_masked_Scaffold_214-abinit-gene-0.24-mRNA-1 or augustus_masked_Scaffold_896-abinit-gene-0.4-mRNA-1

80. isoheptadecanoyl-phosphatidate cytidylyltransferase, EC 2.7.7.41
   CTP + 1,2-diisoheptadecanoyl-sn-glycerol 3-phosphate <-> PPi + H+ + CDP-1,2-diisoheptadecanoylglycerol  (cytosol_0)
   Genes: maker_Scaffold_500-augustus-gene-0.34-mRNA-1 or maker_Scaffold_766-augustus-gene-0.41-mRNA-1

81. isoheptadecanoyl-CDPdiacylglycerol:sn-glycerol-3-phosphate 3-phosphatidyltransferase, EC 2.7.8.5
   Glycerol-3-phosphate + CDP-1,2-diisoheptadecanoylglycerol <-> CMP + Diisoheptadecanoylphosphatidylglycerophosphate  (cytosol_0)
   Genes: maker_Scaffold_50-augustus-gene-0.30-mRNA-1 or genemark_Scaffold_1323-abinit-gene-0.13-mRNA-1

82. isoheptadecanoyl-Phosphatidylglycerophosphate phosphohydrolase, EC 3.1.3.27
   Diisoheptadecanoylphosphatidylglycerophosphate + H2O -> Diisoheptadecanoylphosphatidylglycerol + H+ + Phosphate  (cytosol_0)
   Genes: unknown gene

83. isoheptadecanoyl-cardiolipin synthase
   2 Diisoheptadecanoylphosphatidylglycerol -> Glycerol + Isoheptadecanoylcardiolipin (B. subtilis)  (cytosol_0)
   Genes: unknown gene

84. isoheptadecanoyl-CDPdiacylglycerol-serine O-phosphatidyltransferase, EC 2.7.8.8
   L-Serine + CDP-1,2-diisoheptadecanoylglycerol -> CMP + Diisoheptadecanoylphosphatidylserine + 2 H+  (cytosol_0)
   Genes: unknown gene

85. isoheptadecanoyl-phosphatidylserine decarboxylase, EC 4.1.1.65
   Diisoheptadecanoylphosphatidylserine + 2 H+ -> CO2 + Diisoheptadecanoylphosphatidylethanolamine  (cytosol_0)
   Genes: unknown gene

86. 3-methylbutanoyl-CoA:[acyl-carrier-protein] transferase, EC 2.3.1.0
   Isovaleryl-CoA + ACP <-> CoA + H+ + isovaleryl-ACP  (cytosol_0)
   Genes: genemark_Scaffold_2199-abinit-gene-0.5-mRNA-1 or maker_Scaffold_366-snap-gene-0.321-mRNA-1 or genemark_Scaffold_1162-abinit-gene-0.0-mRNA-1 or snap_masked_Scaffold_366-abinit-gene-0.164-mRNA-1 or maker_Scaffold_1114-augustus-gene-0.42-mRNA-1

87. 3-methylbutanoyl-ACP:malonyl-[acyl-carrier-protein] C-acyltransferase (decarboxylating), EC 2.3.1.0
   Malonyl-acyl-carrierprotein- + isovaleryl-ACP -> CO2 + ACP + 5-methyl-3-oxo-hexanoyl-ACP  (cytosol_0)
   Genes: (maker_Scaffold_805-augustus-gene-0.126-mRNA-1 or maker_Scaffold_3095-snap-gene-0.8-mRNA-1 or genemark_Scaffold_2003-abinit-gene-0.4-mRNA-1) and maker_Scaffold_89-snap-gene-1.302-mRNA-1

88. 5-methyl-3-oxo-hexanoyl-ACP:NADP+ oxidoreductase, EC 1.1.1.0
   NADPH + H+ + 5-methyl-3-oxo-hexanoyl-ACP <-> NADP + 5-methyl-3-hydroxy-hexanoyl-ACP  (cytosol_0)
   Genes: maker_Scaffold_146-augustus-gene-0.82-mRNA-1 or maker_Scaffold_945-augustus-gene-0.41-mRNA-1 or maker_Scaffold_68-augustus-gene-0.82-mRNA-1

89. 5-methyl-3-hydroxy-hexanoyl-ACP hydro-lyase, EC 4.2.1.0
   5-methyl-3-hydroxy-hexanoyl-ACP -> 5-methyl-trans-hex-2-enoyl-ACP + H2O  (cytosol_0)
   Genes: unknown gene

90. 5-methyl-trans-hex-2-enoyl-ACP:NAD+ oxidoreductase (A-specific), EC 1.3.1.0
   NADH + H+ + 5-methyl-trans-hex-2-enoyl-ACP -> NAD + 5-methyl-hexanoyl-ACP  (cytosol_0)
   Genes: maker_Scaffold_224-augustus-gene-0.64-mRNA-1

91. 5-methyl-hexanoyl-ACP:malonyl-[acyl-carrier-protein] C-acyltransferase (decarboxylating), EC 2.3.1.0
   Malonyl-acyl-carrierprotein- + 5-methyl-hexanoyl-ACP -> CO2 + ACP + 7-methyl-3-oxo-octanoyl-ACP  (cytosol_0)
   Genes: (maker_Scaffold_805-augustus-gene-0.126-mRNA-1 or maker_Scaffold_3095-snap-gene-0.8-mRNA-1 or genemark_Scaffold_2003-abinit-gene-0.4-mRNA-1) and maker_Scaffold_89-snap-gene-1.302-mRNA-1

92. 7-methyl-3-oxo-octanoyl-ACP:NADP+ oxidoreductase, EC 1.1.1.0
   NADPH + H+ + 7-methyl-3-oxo-octanoyl-ACP <-> NADP + 7-methyl-3-hydroxy-octanoyl-ACP  (cytosol_0)
   Genes: maker_Scaffold_945-augustus-gene-0.41-mRNA-1 or maker_Scaffold_146-augustus-gene-0.82-mRNA-1 or maker_Scaffold_68-augustus-gene-0.82-mRNA-1

93. 7-methyl-3-hydroxy-octanoyl-ACP hydro-lyase, EC 4.2.1.0
   7-methyl-3-hydroxy-octanoyl-ACP -> 7-methyl-trans-oct-2-enoyl-ACP + H2O  (cytosol_0)
   Genes: unknown gene

94. 7-methyl-trans-oct-2-enoyl-ACP:NAD+ oxidoreductase (A-specific), EC 1.3.1.0
   NADH + H+ + 7-methyl-trans-oct-2-enoyl-ACP -> NAD + 7-methyl-octanoyl-ACP  (cytosol_0)
   Genes: maker_Scaffold_224-augustus-gene-0.64-mRNA-1

95. 7-methyl-octanoyl-ACP:malonyl-[acyl-carrier-protein] C-acyltransferase (decarboxylating), EC 2.3.1.0
   Malonyl-acyl-carrierprotein- + 7-methyl-octanoyl-ACP -> CO2 + ACP + 9-methyl-3-oxo-decanoyl-ACP  (cytosol_0)
   Genes: (maker_Scaffold_3095-snap-gene-0.8-mRNA-1 or genemark_Scaffold_2003-abinit-gene-0.4-mRNA-1 or maker_Scaffold_805-augustus-gene-0.126-mRNA-1) and maker_Scaffold_89-snap-gene-1.302-mRNA-1

96. 9-methyl-3-oxo-decanoyl-ACP:NADP+ oxidoreductase, EC 1.1.1.0
   NADPH + H+ + 9-methyl-3-oxo-decanoyl-ACP <-> NADP + 9-methyl-3-hydroxy-decanoyl-ACP  (cytosol_0)
   Genes: maker_Scaffold_68-augustus-gene-0.82-mRNA-1 or maker_Scaffold_945-augustus-gene-0.41-mRNA-1 or maker_Scaffold_146-augustus-gene-0.82-mRNA-1

97. 9-methyl-3-hydroxy-decanoyl-ACP hydro-lyase, EC 4.2.1.0
   9-methyl-3-hydroxy-decanoyl-ACP -> 9-methyl-trans-dec-2-enoyl-ACP + H2O  (cytosol_0)
   Genes: unknown gene

98. 9-methyl-trans-dec-2-enoyl-ACP:NAD+ oxidoreductase (A-specific), EC 1.3.1.0
   NADH + H+ + 9-methyl-trans-dec-2-enoyl-ACP -> NAD + 9-methyl-decanoyl-ACP  (cytosol_0)
   Genes: maker_Scaffold_224-augustus-gene-0.64-mRNA-1

99. 9-methyl-decanoyl-ACP:malonyl-[acyl-carrier-protein] C-acyltransferase (decarboxylating), EC 2.3.1.0
   Malonyl-acyl-carrierprotein- + 9-methyl-decanoyl-ACP -> CO2 + ACP + 11-methyl-3-oxo-dodecanoyl-ACP  (cytosol_0)
   Genes: maker_Scaffold_89-snap-gene-1.302-mRNA-1 and (maker_Scaffold_805-augustus-gene-0.126-mRNA-1 or genemark_Scaffold_2003-abinit-gene-0.4-mRNA-1 or maker_Scaffold_3095-snap-gene-0.8-mRNA-1)